erythritol biosynthesis I in Acutalibacter muris
Subsystem of KB18 (AGStecher/OMM12-Resource), a genome-scale metabolic model of Acutalibacter muris. It holds 4 reactions and 2 genes.

1. Ethanol:NADP+ oxidoreductase, EC 1.1.1.2
   NADP + Ethanol ⇌ H+ + NADPH + Acetaldehyde  (cytosol)
   Genes: QQR29447_1 or QQR31850_1

2. Glycerol:NADP+ oxidoreductase, EC 1.1.1.2
   NADP + Glycerol ⇌ H+ + NADPH + D-Glyceraldehyde  (cytosol)
   Genes: QQR29447_1 or QQR31850_1

3. indole-3-ethanol:NADP+ oxidoreductase, EC 1.1.1.2
   NADP + Tryptophol ⇌ H+ + NADPH + Indoleacetaldehyde  (cytosol)
   Genes: QQR29447_1 or QQR31850_1

4. 6-Hydroxyhexanoate:NADP+ oxidoreductase, EC 1.1.1.2
   NADP + 6-Hydroxyhexanoate ⇌ H+ + NADPH + 6-Oxohexanoate  (cytosol)
   Genes: QQR29447_1 or QQR31850_1

Genes: QQR29447_1, QQR31850_1